TRUNC_100 (petemeng/metagenomics-best-practices): menaquinol-10 biosynthesis
Organism: an organism or community that the file does not name
3 reactions and 1 gene.

reaction | equation | compartment | EC | gene rule | PMID
rxn04674 | S-Adenosyl-L-methionine + Demethylphylloquinone => H+ + S-Adenosyl-homocysteine + Vitamin K1 | cytosol | 2.1.1.163 | TRUNC_100__k141_40894_32 | -
S-adenosylmethione:2-demthylmenaquinole methyltransferase (menaquinone 8) | S-Adenosyl-L-methionine + 2-Demethylmenaquinol 8 => H+ + S-Adenosyl-homocysteine + Menaquinol 8 | cytosol | 2.1.1.163 | TRUNC_100__k141_40894_32 | -
RXN-9220 | S-Adenosyl-L-methionine + 2-[(2E,6E,10E,14E,18E)-3,7,11,15,19,23-hexamethyltetracosa-2,6,10,14,18,22-hexaen-1-yl]naphthalene-1,4-diol => H+ + S-Adenosyl-homocysteine + Menaquinol6 | cytosol | 2.1.1.163 | TRUNC_100__k141_40894_32 | -